One subsystem of Wolbachia_sp._endosymbiont_of_Drosophila_melanogaster_SEED_model (yw595/SEED), a genome-scale metabolic model of Wolbachia sp.: 3 reactions and 3 genes.
The model file names no subsystems; reactions are grouped by the subsystem or pathway that their identifiers have in BiGG, VMH, KEGG or MetaCyc, so a group may be only a fragment of its pathway.

1. acetyl-CoA:enzyme N6-(dihydrolipoyl)lysine S-acetyltransferase, EC 2.3.1.12
   Acetyl-CoA + Dihydrolipoamide <=> CoA + S-Acetyldihydrolipoamide  (cytosol)
   Genes: peg.1055

2. 2-(alpha-Hydroxyethyl)thiamine diphosphate:lipoamide, EC 1.2.4.1
   Lipoamide + 2-Hydroxyethyl-ThPP <=> TPP + S-Acetyldihydrolipoamide  (cytosol)
   Genes: peg.371 and peg.424

3. pyruvate:thiamin diphosphate acetaldehydetransferase, EC 1.2.4.1
   Pyruvate + TPP + H+ => CO2 + 2-Hydroxyethyl-ThPP  (cytosol)
   Genes: peg.371 and peg.424

Genes: peg.371, peg.424, peg.1055

Subsystem: Pyruvate metabolism II: acetyl-CoA, acetogenesis from pyruvate